# One carbon pool by folate - Halodesulfurarchaeum formicicum HSR6
KEGG pathway hhsr00670
Organism: Halodesulfurarchaeum formicicum HSR6 (Prokaryotes > Archaea > Methanobacteriota > Halodesulfurarchaeum)
Genes are placed on KEGG's reference pathway by orthology. The organism may not use every step.
Class: Metabolism > Metabolism of cofactors and vitamins

## C1-unit interconversion, prokaryotes (module M00140, complete in this genome)
(1) Tetrahydrofolate <=> 5,10-Methylenetetrahydrofolate. 5,10-Methylenetetrahydrofolate + Glycine + H2O <=> Tetrahydrofolate + L-Serine (R00945, EC 2.1.2.1). Catalysed by glycine hydroxymethyltransferase: glyA (HSR6_0697).
(2) 5,10-Methylenetetrahydrofolate <=> 5,10-Methenyltetrahydrofolate. 5,10-Methylenetetrahydrofolate + NADP+ <=> 5,10-Methenyltetrahydrofolate + NADPH (R01220, EC 1.5.1.5). Catalysed by methylenetetrahydrofolate dehydrogenase (NADP+) / methenyltetrahydrofolate cyclohydrolase: folD (HSR6_1813).
(3) 5,10-Methenyltetrahydrofolate <=> 10-Formyltetrahydrofolate. 5,10-Methenyltetrahydrofolate + H2O <=> 10-Formyltetrahydrofolate + H+ (R01655, EC 3.5.4.9). Catalysed by methylenetetrahydrofolate dehydrogenase (NADP+) / methenyltetrahydrofolate cyclohydrolase: folD.
(4) 10-Formyltetrahydrofolate <=> Tetrahydrofolate. Tetrahydrofolate + Formate + ATP <=> ADP + Orthophosphate + 10-Formyltetrahydrofolate (R00943, EC 6.3.4.3). Catalysed by formate--tetrahydrofolate ligase: fhs (HSR6_1805).

## Methionine degradation (module M00035, partly present)
(1) L-Methionine => S-Adenosyl-L-methionine. Orthophosphate + Diphosphate + S-Adenosyl-L-methionine <=> ATP + L-Methionine + H2O (R00177, EC 2.5.1.6). Catalysed by S-adenosylmethionine synthetase: metK (HSR6_0595).
(2) S-Adenosyl-L-methionine => S-Adenosyl-L-homocysteine. Reaction R04858. No gene is listed for this step.
(3) S-Adenosyl-L-homocysteine => L-Homocysteine. S-Adenosyl-L-homocysteine + H2O <=> Adenosine + L-Homocysteine (R00192, EC 3.13.2.1). Catalysed by adenosylhomocysteinase: ahcY (HSR6_0156).
(4) L-Serine + L-Homocysteine => L-Cystathionine. Reaction R01290. No gene is listed for this step.

## Further reactions
  5-Methyltetrahydrofolate <=> Tetrahydrofolate. 5-Methyltetrahydrofolate + L-Homocysteine <=> Tetrahydrofolate + L-Methionine (R00946, EC 2.1.1.13). Catalysed by 5-methyltetrahydrofolate--homocysteine methyltransferase: metH (HSR6_1781).
  Tetrahydrofolate <=> 5,10-Methylenetetrahydrofolate. [Protein]-S8-aminomethyldihydrolipoyllysine + Tetrahydrofolate <=> Dihydrolipoylprotein + 5,10-Methylenetetrahydrofolate + Ammonia (R04125, EC 2.1.2.10). Catalysed by glycine cleavage system T protein (aminomethyltransferase): gcvT (HSR6_0487).
  5,10-Methylenetetrahydrofolate <=> Dihydrofolate. dUMP + 5,10-Methylenetetrahydrofolate <=> Dihydrofolate + dTMP (R02101, EC 2.1.1.45). Catalysed by thymidylate synthase: thyA (HSR6_0030).
  Dihydrofolate <=> Tetrahydrofolate. Tetrahydrofolate + NAD+ <=> Dihydrofolate + NADH + H+ (R00936, EC 1.5.1.3). Catalysed by dihydrofolate reductase: HSR6_0031.
  Dihydrofolate <=> Tetrahydrofolate. Tetrahydrofolate + NADP+ <=> Dihydrofolate + NADPH + H+ (R00939, EC 1.5.1.3). Catalysed by dihydrofolate reductase: HSR6_0031.
  5,10-Methylenetetrahydrofolate => 5-Methyltetrahydrofolate. 5-Methyltetrahydrofolate + NAD+ <=> 5,10-Methylenetetrahydrofolate + NADH + H+ (R07168, EC 1.5.1.54). Catalysed by methylenetetrahydrofolate reductase (NADH): metF (HSR6_1290), metF2 (HSR6_1812).
  5,10-Methenyltetrahydrofolate => Folinic acid. Folinic acid <=> 5,10-Methenyltetrahydrofolate + H2O (R02300, EC 2.1.2.10). Catalysed by glycine cleavage system T protein (aminomethyltransferase): gcvT.
  5,10-Methenyltetrahydrofolate => Tetrahydrofolate. 5'-Phosphoribosylglycinamide + 5,10-Methenyltetrahydrofolate + H2O <=> 5'-Phosphoribosyl-N-formylglycinamide + Tetrahydrofolate (R04326, EC 2.1.2.2). Catalysed by phosphoribosylglycinamide/phosphoribosylaminoimidazolecarboxamide formyltransferase: purH (HSR6_1408).
  10-Formyltetrahydrofolate <=> Tetrahydrofolate. 10-Formyltetrahydrofolate + 5'-Phosphoribosylglycinamide <=> Tetrahydrofolate + 5'-Phosphoribosyl-N-formylglycinamide (R04325, EC 2.1.2.2). Catalysed by phosphoribosylglycinamide/phosphoribosylaminoimidazolecarboxamide formyltransferase: purH.
  10-Formyltetrahydrofolate <=> Tetrahydrofolate. 10-Formyltetrahydrofolate + 1-(5'-Phosphoribosyl)-5-amino-4-imidazolecarboxamide <=> Tetrahydrofolate + 1-(5'-Phosphoribosyl)-5-formamido-4-imidazolecarboxamide (R04560, EC 2.1.2.3). Catalysed by phosphoribosylglycinamide/phosphoribosylaminoimidazolecarboxamide formyltransferase: purH.
  Folate => Tetrahydrofolate. Tetrahydrofolate + 2 NAD+ <=> Folate + 2 NADH + 2 H+ (R00937, EC 1.5.1.3). Catalysed by dihydrofolate reductase: HSR6_0031.
  Folate => Tetrahydrofolate. Tetrahydrofolate + 2 NADP+ <=> Folate + 2 NADPH + 2 H+ (R00940, EC 1.5.1.3). Catalysed by dihydrofolate reductase: HSR6_0031.
  Folate <=> Dihydrofolate. Dihydrofolate + NAD+ <=> Folate + NADH + H+ (R02235, EC 1.5.1.3). Catalysed by dihydrofolate reductase: HSR6_0031.
  Folate <=> Dihydrofolate. Dihydrofolate + NADP+ <=> Folate + NADPH + H+ (R02236, EC 1.5.1.3). Catalysed by dihydrofolate reductase: HSR6_0031.

## Other genes on the map
  gcvP1 (HSR6_0489): glycine dehydrogenase subunit 1 [K00282; EC 1.4.4.2]
  gcvP2 (HSR6_0490): glycine dehydrogenase subunit 2 [K00283; EC 1.4.4.2]
  lpdA (HSR6_0180): dihydrolipoamide dehydrogenase [K00382; EC 1.8.1.4]
  HSR6_0488: glycine cleavage system protein H [K02437]

## Modules complete in this genome
  C1-unit interconversion, prokaryotes (M00140)
  Glycine cleavage system (M00621)
